blankName (QuantitativeBiology/ai-hackathon-humangem): Tryptophan metabolism
Organism: Homo sapiens
17 reactions and 21 genes.

1. (S)-3-hydroxybutanoyl-CoA hydro-lyase (MAR03164), EC 4.2.1.17
   crotonyl-CoA + H2O → (S)-3-hydroxybutyryl-CoA  (mitochondria)
   Genes: ECHS1
   Evidence: PMID 1735445, 8012501, 8188243, 13295248
   Rhea 26558; KEGG R03026; MetaNetX MNXR97883

2. (S)-3-Hydroxybutanoyl-CoA:NAD+ oxidoreductase (MAR03166), EC 1.1.1.35, 1.1.1.211
   (S)-3-hydroxybutyryl-CoA + NAD+ → acetoacetyl-CoA + H+ + NADH  (mitochondria)
   Genes: HSD17B10 and HADHA and HADH
   Evidence: PMID 10231530, 10329704, 1651711, 1735445, 6773478, 7150615, 8188243, 8687463, 9553139, 8687463, 10231530
   Rhea 30799; KEGG R01975; MetaNetX MNXR100541

3. acetyl-CoA:acetyl-CoA C-acetyltransferase (MAR03885), EC 2.3.1.9
   acetoacetyl-CoA + CoA ⇌ 2 acetyl-CoA  (mitochondria)
   Genes: ACAT1
   Evidence: PMID 10064897, 10806397, 1121274, 11330060, 15733928, 1679347, 16927236, 17236799, 1735445, 1979337, 3194209, 6131897, 6378901, 7911016, 8241273, 3709573
   Rhea 21039, 21036; KEGG R00238; MetaNetX MNXR95194

4. MAR04250
   2-amino-3-carboxymuconate semialdehyde → H+ + H2O + quinolinate  (cytosol)
   Rhea 25147; KEGG R04293; MetaNetX MNXR103396

5. MAR08091, EC 4.1.1.28
   3-hydroxy-L-kynurenine + H+ → 3-hydroxykynurenamine + CO2  (cytosol)
   Genes: DDC
   MetaNetX MNXR94906

6. 3-Hydroxykynurenamine:oxygen oxidoreductase(deaminating)(flavin-containing) (MAR08092), EC 1.4.3.4
   3-hydroxykynurenamine + O2 → 4,8-dihydroxyquinoline + H+ + H2O2 + NH3  (cytosol)
   Genes: MAOB or MAOA
   KEGG R04907; MetaNetX MNXR94907

7. Indole-3-acetaldehyde:NAD+ oxidoreductase (MAR08563), EC 1.2.1.4, 1.2.1.5
   H2O + indole-3-acetaldehyde + NAD+ → 2 H+ + indoleacetate + NADH  (mitochondria)
   Genes: ALDH2 or ALDH1B1 or ALDH7A1
   Rhea 30867; KEGG R02678; MetaNetX MNXR95744

8. MAR08566, EC 1.14.14.1
   H+ + melatonin + NADPH + O2 → 6-hydroxymelatonin + H2O + NADP+  (cytosol)
   Genes: CYP1B1 or CYP1A1 or CYP1A2 or CYP2C19
   MetaNetX MNXR101458

9. MAR03119, EC 3.4.21.59
   H2O + melatonin ⇌ 6-hydroxymelatonin + 2 H+  (cytosol)
   Evidence: PMID 12044950
   MetaNetX MNXR103669

10. Kynurenine-Oxoglutarate Transaminase (MAR02765), EC 2.6.1.7
   AKG + kynurenine → glutamate + H2O + 4-hydroxy-2-quinolinecarboxylic acid  (mitochondria)
   Genes: AADAT or KYAT3
   Evidence: PMID 10756023
   Rhea 65561, 65560

11. Kynurenine-Oxoglutarate Transaminase (MAR03048), EC 2.6.1.7
   AKG + 3-hydroxy-L-kynurenine ⇌ glutamate + H2O + xanthurenate  (mitochondria)
   Genes: AADAT
   Evidence: PMID 10559215, 8908429

12. Alcohol Dehydrogenase (MAR02858), EC 1.1.1.1
   NADP+ + 5-hydroxytryptophol ⇌ H+ + NADPH + 5-hydroxyindoleacetaldehyde  (mitochondria)
   Genes: ADHFE1
   Evidence: PMID 10336614

13. 5-Hydroxyindoleacetaldehyde:NAD+ Oxidoreductase, Mitochondrial (MAR00051), EC 1.5.1.12
   H2O + NAD+ + 5-hydroxyindoleacetaldehyde → 2 H+ + NADH + 5-hydroxyindoleacetate  (mitochondria)
   Genes: ALDH2 or ALDH1B1
   Evidence: PMID 11306106
   MetaNetX MNXR95081

14. MAR03120, EC 2.5.1.18
   4 H+ + 3 melatonin + 4 O2- → 3 formyl-N-acetyl-5-methoxykynurenamine + 2 H2O  (cytosol)
   Evidence: PMID 12044950
   MetaNetX MNXR103673

15. Glutathione Transferase (MAR03124), EC 2.5.1.18
   GSH + 3-hydroxykynurenine-O-beta-D-glucoside ⇌ H2O + glutathionyl-3-hydroxykynurenine glucoside  (mitochondria)
   Genes: MGST1 or GSTZ1 or GSTK1
   Evidence: PMID 10409626
   MetaNetX MNXR103676

16. MAR03168, EC 3.4.15.1
   H2O + melatonin ⇌ H+ + melatonin radical  (cytosol)
   Evidence: PMID 12044950

17. MAR03255
   melatonin radical → cyclic-3-hydroxymelatonin + H+  (cytosol)
   Evidence: PMID 12044950